AGORA2 Pseudomonas aeruginosa SJTD 1: Fatty acid synthesis (part 2 of 2)
Organism: Pseudomonas aeruginosa SJTD 1
144 reactions and 62 genes.
Reactions are grouped by the subsystem they have in other AGORA2 strains.

reaction | equation | compartment | EC | gene rule | PMID
ACOAD7f: acyl-CoA dehydrogenase (hexadecanoyl-CoA) | FAD + Palmitoyl-CoA (n-C16:0CoA) ⇌ FADH2 + trans-Hexadec-2-enoyl-CoA | cytoplasm | 1.3.3.6, 1.3.8.7, 1.3.8.8 | A214_RS19490 | -
ACOAD7i: acyl-CoA dehydrogenase (hexadecanoyl-CoA), irreversible | H+ + trans-Hexadec-2-enoyl-CoA + NADH → NAD+ + Palmitoyl-CoA (n-C16:0CoA) | cytoplasm | 1.3.8.7, 1.3.8.8 | A214_RS21305 or A214_RS18345 or A214_RS15855 or A214_RS19920 or A214_RS22515 | -
ECOAH7: 3-hydroxyacyl-CoA dehydratase (3-hydroxyhexadecanoyl-CoA) | (S)-3-Hydroxyhexadecanoyl-CoA ⇌ H2O + trans-Hexadec-2-enoyl-CoA | cytoplasm | 4.2.1.17 | A214_RS23580 or WP_003086719.1 or WP_003119850.1 or WP_003116159.1 or WP_003114169.1 or A214_RS14450 or WP_003086299.1 or WP_003087759.1 or WP_003085498.1 or WP_003101155.1 or WP_017149251.1 or A214_RS22250 or A214_RS06745 or A214_RS25735 or A214_RS22695 or A214_RS11285 or A214_RS07815 or WP_016562186.1 or WP_003114421.1 or WP_003087972.1 or WP_003104155.1 or WP_003124891.1 | -
FACOAL161: Fatty-Acid- Coenzyme A Ligase (Hexadecenoate) | ATP + CoA + Hexadecenoate (n-C16:1) ⇌ AMP + Hexadecenoyl-CoA (n-C16:1CoA) + Diphosphate | cytoplasm | - | WP_003103012.1 or WP_017149226.1 or A214_RS25065 or WP_003091644.1 or A214_RS25060 or A214_RS21090 or A214_RS20285 or A214_RS20430 or A214_RS16275 or A214_RS22960 or A214_RS27830 | -
FACOAL180i: C180 Fatty Acid Activation | ATP + CoA + octadecanoate (n-C18:0) → AMP + Diphosphate + Stearoyl-CoA (n-C18:0CoA) | cytoplasm | 6.2.1.3 | A214_RS21090 or A214_RS25060 or A214_RS20285 or A214_RS20430 or WP_003103012.1 or WP_003091644.1 or A214_RS25065 or WP_017149226.1 or A214_RS27830 or A214_RS22960 or A214_RS16275 | -
FACOAL181i: C181 Fatty Acid Activation | ATP + CoA + octadecenoate (n-C18:1) → AMP + Octadecenoyl-CoA (n-C18:1CoA) + Diphosphate | cytoplasm | 6.2.1.3 | A214_RS16275 or A214_RS22960 or A214_RS27830 or WP_003103012.1 or A214_RS25065 or WP_003091644.1 or WP_017149226.1 or A214_RS21090 or A214_RS25060 or A214_RS20285 or A214_RS20430 | -
FACOALAI15: fatty-acid--CoA ligase (ANTEISO15) | ATP + CoA + Fatty acid (Anteiso-C15:0) ⇌ fa4coa,Anteiso-C15:0 CoA Anteisopentadecanoyl-CoA + AMP + Diphosphate | cytoplasm | 6.2.1.3 | WP_017149226.1 or A214_RS25065 or WP_003091644.1 or WP_003103012.1 or A214_RS20430 or A214_RS20285 or A214_RS25060 or A214_RS21090 or A214_RS16275 or A214_RS22960 or A214_RS27830 | -
FACOALAI17: fatty-acid--CoA ligase (ANTEISO17) | ATP + CoA + Fatty acid (Anteiso-C17:0) ⇌ fa12coa,Anteiso-C17:0 CoA Anteisoheptadecanoyl-CoA + AMP + Diphosphate | cytoplasm | 6.2.1.3 | A214_RS22960 or A214_RS16275 or A214_RS27830 or WP_003103012.1 or WP_017149226.1 or WP_003091644.1 or A214_RS25065 or A214_RS25060 or A214_RS21090 or A214_RS20285 or A214_RS20430 | -
FACOALI14: fatty-acid--CoA ligase (ISO14) | ATP + CoA + Fatty acid (Iso-C14:0) ⇌ AMP + fa1coa,Iso-C14:0 CoA Isotetradecanoyl-CoA + Diphosphate | cytoplasm | 6.2.1.3 | WP_003103012.1 or WP_017149226.1 or A214_RS25065 or WP_003091644.1 or A214_RS25060 or A214_RS21090 or A214_RS20430 or A214_RS20285 or A214_RS16275 or A214_RS22960 or A214_RS27830 | -
FACOALI15: fatty-acid--CoA ligase (ISO15) | ATP + CoA + Fatty acid (Iso-C15:0) ⇌ AMP + fa3coa,Iso-C15:0 CoA Isopentadecanoyl-CoA + Diphosphate | cytoplasm | 6.2.1.3 | A214_RS25060 or A214_RS21090 or A214_RS20285 or A214_RS20430 or WP_003103012.1 or WP_017149226.1 or WP_003091644.1 or A214_RS25065 or A214_RS27830 or A214_RS22960 or A214_RS16275 | -
FACOALI16: fatty-acid--CoA ligase (ISO16) | ATP + CoA + Fatty acid (iso-C16:0) ⇌ AMP + fa6coa,Iso-C16:0 CoA Isohexadecanoyl-CoA + Diphosphate | cytoplasm | 6.2.1.3 | WP_003103012.1 or WP_017149226.1 or WP_003091644.1 or A214_RS25065 or A214_RS25060 or A214_RS21090 or A214_RS20430 or A214_RS20285 or A214_RS22960 or A214_RS16275 or A214_RS27830 | -
FACOALI17: fatty-acid--CoA ligase (ISO17) | ATP + CoA + Fatty acid (Iso-C17:0) ⇌ AMP + fa11coa, Iso-C17:0 CoA Isoheptadecanoyl-CoA + Diphosphate | cytoplasm | 6.2.1.3 | A214_RS21090 or A214_RS25060 or A214_RS20285 or A214_RS20430 or WP_003103012.1 or WP_003091644.1 or A214_RS25065 or WP_017149226.1 or A214_RS27830 or A214_RS16275 or A214_RS22960 | -
FACOALib: fatty-acid-CoA ligase (isobutyrate) | ATP + CoA + Isobutyrate, 2-Methylpropanoate → AMP + isobutyryl-CoA(4-) + Diphosphate | cytoplasm | 6.2.1.3 | - | -
FACOALiv: fatty-acid-CoA ligase (isovalerate) | ATP + CoA + Isovalerate, 3-Methylbutanoate → AMP + Isovaleryl-CoA + Diphosphate | cytoplasm | 6.2.1.3 | - | -
HACD1: 3-hydroxyacyl-CoA dehydrogenase (acetoacetyl-CoA) | Acetoacetyl-CoA + H+ + NADH ⇌ (S)-3-hydroxybutanoyl-CoA(4-) + NAD+ | cytoplasm | 1.1.1.35 | ((A214_RS11900 or A214_RS16890) and (WP_017148381.1 or WP_017148926.1 or A214_RS16330 or A214_RS21075 or WP_017148665.1 or A214_RS05715 or A214_RS23580 or WP_003102518.1 or A214_RS06745 or A214_RS16890 or WP_014603074.1)) or A214_RS21075 or A214_RS16330 or WP_017148926.1 or WP_017148381.1 or A214_RS23580 or WP_003102518.1 or WP_014603074.1 or A214_RS16890 or A214_RS06745 or WP_017148665.1 or A214_RS05715 | -
ECOAH1: 3-hydroxyacyl-CoA dehydratase (3-hydroxybutanoyl-CoA) | (S)-3-hydroxybutanoyl-CoA(4-) ⇌ crotonoyl-CoA(4-) + H2O | cytoplasm | 4.2.1.17 | WP_003116159.1 or WP_003119850.1 or WP_003114169.1 or A214_RS14450 or A214_RS23580 or WP_003086719.1 or WP_003101155.1 or WP_003086299.1 or WP_003087759.1 or WP_003085498.1 or A214_RS22695 or A214_RS25735 or A214_RS11285 or A214_RS22250 or WP_017149251.1 or A214_RS06745 or WP_003114421.1 or WP_003087972.1 or WP_003124891.1 or WP_003104155.1 or A214_RS07815 or WP_016562186.1 | -
HACD2: 3-hydroxyacyl-CoA dehydrogenase (3-oxohexanoyl-CoA) | 3-Oxohexanoyl-CoA + H+ + NADH ⇌ (S)-3-Hydroxyhexanoyl-CoA + NAD+ | cytoplasm | 1.1.1.35 | ((WP_017148381.1 or WP_017148926.1 or A214_RS16330 or A214_RS21075 or A214_RS05715 or WP_017148665.1 or A214_RS16890 or A214_RS06745 or WP_014603074.1 or A214_RS23580 or WP_003102518.1) and (A214_RS16890 or A214_RS11900)) or WP_017148665.1 or A214_RS05715 or A214_RS23580 or WP_003102518.1 or A214_RS16890 or WP_014603074.1 or A214_RS06745 or WP_017148381.1 or WP_017148926.1 or A214_RS16330 or A214_RS21075 | -
HACD3: 3-hydroxyacyl-CoA dehydrogenase (3-oxooctanoyl-CoA) | 3-Oxooctanoyl-CoA + H+ + NADH ⇌ (S)-3-Hydroxyoctanoyl-CoA + NAD+ | cytoplasm | 1.1.1.35 | ((A214_RS16330 or A214_RS21075 or WP_017148381.1 or WP_017148926.1 or A214_RS16890 or WP_014603074.1 or A214_RS06745 or WP_003102518.1 or A214_RS23580 or A214_RS05715 or WP_017148665.1) and (A214_RS16890 or A214_RS11900)) or WP_003102518.1 or A214_RS23580 or A214_RS16890 or A214_RS06745 or WP_014603074.1 or WP_017148665.1 or A214_RS05715 or A214_RS21075 or A214_RS16330 or WP_017148926.1 or WP_017148381.1 | -
ECOAH3: 3-hydroxyacyl-CoA dehydratase (3-hydroxyoctanoyl-CoA) | (S)-3-Hydroxyoctanoyl-CoA ⇌ H2O + trans-Oct-2-enoyl-CoA | cytoplasm | 4.2.1.17 | WP_016562186.1 or A214_RS07815 or WP_003087972.1 or WP_003114421.1 or WP_003104155.1 or WP_003124891.1 or A214_RS22250 or WP_017149251.1 or A214_RS06745 or A214_RS11285 or A214_RS22695 or A214_RS25735 or WP_003087759.1 or WP_003086299.1 or WP_003085498.1 or WP_003101155.1 or A214_RS23580 or WP_003086719.1 or WP_003114169.1 or WP_003116159.1 or WP_003119850.1 or A214_RS14450 | -
ACOAD3f: acyl-CoA dehydrogenase (octanoyl-CoA) | FAD + Octanoyl-CoA (n-C8:0CoA) ⇌ FADH2 + trans-Oct-2-enoyl-CoA | cytoplasm | 1.3.3.6, 1.3.8.7, 1.3.8.8 | A214_RS19490 | -
ACOAD3rev: acyl-CoA dehydrogenase (octanoyl-CoA), reversed | H+ + NADH + trans-Oct-2-enoyl-CoA → NAD+ + Octanoyl-CoA (n-C8:0CoA) | cytoplasm | 1.3.8.7, 1.3.8.8 | A214_RS22515 or A214_RS19920 or A214_RS15855 or A214_RS21305 or A214_RS18345 | -
HACD4: 3-hydroxyacyl-CoA dehydrogenase (3-oxodecanoyl-CoA) | 3-Oxodecanoyl-CoA + H+ + NADH ⇌ (S)-3-Hydroxydecanoyl-CoA + NAD+ | cytoplasm | 1.1.1.35 | ((A214_RS05715 or WP_017148665.1 or A214_RS16890 or A214_RS06745 or WP_014603074.1 or WP_003102518.1 or A214_RS23580 or WP_017148381.1 or WP_017148926.1 or A214_RS16330 or A214_RS21075) and (A214_RS16890 or A214_RS11900)) or A214_RS16890 or A214_RS06745 or WP_014603074.1 or WP_003102518.1 or A214_RS23580 or A214_RS05715 or WP_017148665.1 or A214_RS21075 or A214_RS16330 or WP_017148926.1 or WP_017148381.1 | -
ECOAH4: 3-hydroxyacyl-CoA dehydratase (3-hydroxydecanoyl-CoA) | (S)-3-Hydroxydecanoyl-CoA ⇌ trans-Dec-2-enoyl-CoA + H2O | cytoplasm | 4.2.1.17 | WP_003124891.1 or WP_003104155.1 or WP_003087972.1 or WP_003114421.1 or WP_016562186.1 or A214_RS07815 or A214_RS11285 or A214_RS25735 or A214_RS22695 or A214_RS06745 or A214_RS22250 or WP_017149251.1 or WP_003101155.1 or WP_003085498.1 or WP_003087759.1 or WP_003086299.1 or A214_RS14450 or WP_003114169.1 or WP_003116159.1 or WP_003119850.1 or WP_003086719.1 or A214_RS23580 | -
ACOAD4f: acyl-CoA dehydrogenase (decanoyl-CoA) | Decanoyl-CoA (n-C10:0CoA) + FAD ⇌ trans-Dec-2-enoyl-CoA + FADH2 | cytoplasm | 1.3.99.3 | A214_RS19490 | -
ACOAD4rev: acyl-CoA dehydrogenase (decanoyl-CoA), reversed | trans-Dec-2-enoyl-CoA + H+ + NADH → Decanoyl-CoA (n-C10:0CoA) + NAD+ | cytoplasm | 1.3.8.7, 1.3.8.8 | A214_RS21305 or A214_RS18345 or A214_RS15855 or A214_RS22515 or A214_RS19920 | -
HACD5: 3-hydroxyacyl-CoA dehydrogenase (3-oxododecanoyl-CoA) | 3-Oxododecanoyl-CoA + H+ + NADH ⇌ (S)-3-Hydroxydodecanoyl-CoA + NAD+ | cytoplasm | 1.1.1.35 | ((A214_RS21075 or A214_RS16330 or WP_017148926.1 or WP_017148381.1 or A214_RS06745 or A214_RS16890 or WP_014603074.1 or A214_RS23580 or WP_003102518.1 or A214_RS05715 or WP_017148665.1) and (A214_RS11900 or A214_RS16890)) or WP_017148665.1 or A214_RS05715 or A214_RS23580 or WP_003102518.1 or WP_014603074.1 or A214_RS16890 or A214_RS06745 or WP_017148381.1 or WP_017148926.1 or A214_RS16330 or A214_RS21075 | -
ECOAH5: 3-hydroxyacyl-CoA dehydratase (3-hydroxydodecanoyl-CoA) | (S)-3-Hydroxydodecanoyl-CoA ⇌ trans-Dodec-2-enoyl-CoA + H2O | cytoplasm | 4.2.1.17 | WP_003101155.1 or WP_003085498.1 or WP_003087759.1 or WP_003086299.1 or A214_RS14450 or WP_003114169.1 or WP_003119850.1 or WP_003116159.1 or WP_003086719.1 or A214_RS23580 or WP_003124891.1 or WP_003104155.1 or WP_003114421.1 or WP_003087972.1 or WP_016562186.1 or A214_RS07815 or A214_RS11285 or A214_RS25735 or A214_RS22695 or A214_RS06745 or WP_017149251.1 or A214_RS22250 | -
ACOAD5f: acyl-CoA dehydrogenase (dodecanoyl-CoA) | Dodecanoyl-CoA (n-C12:0CoA) + FAD ⇌ trans-Dodec-2-enoyl-CoA + FADH2 | cytoplasm | 1.3.3.6, 1.3.8.7, 1.3.8.8 | A214_RS19490 | -
ACOAD5rev: acyl-CoA dehydrogenase (dodecanoyl-CoA), reversed | trans-Dodec-2-enoyl-CoA + H+ + NADH → Dodecanoyl-CoA (n-C12:0CoA) + NAD+ | cytoplasm | 1.3.8.7, 1.3.8.8 | A214_RS18345 or A214_RS21305 or A214_RS19920 or A214_RS22515 or A214_RS15855 | -
HACD6: 3-hydroxyacyl-CoA dehydrogenase (3-oxotetradecanoyl-CoA) | 3-Oxotetradecanoyl-CoA + H+ + NADH ⇌ (S)-3-Hydroxytetradecanoyl-CoA + NAD+ | cytoplasm | 1.1.1.35 | ((A214_RS16890 or A214_RS11900) and (A214_RS23580 or WP_003102518.1 or A214_RS06745 or WP_014603074.1 or A214_RS16890 or WP_017148665.1 or A214_RS05715 or A214_RS21075 or A214_RS16330 or WP_017148926.1 or WP_017148381.1)) or A214_RS16890 or A214_RS06745 or WP_014603074.1 or A214_RS23580 or WP_003102518.1 or A214_RS05715 or WP_017148665.1 or A214_RS16330 or A214_RS21075 or WP_017148381.1 or WP_017148926.1 | -
HACD7: 3-hydroxyacyl-CoA dehydrogenase (3-oxohexadecanoyl-CoA) | 3-oxopalmitoyl-CoA(4-) + H+ + NADH ⇌ (S)-3-Hydroxyhexadecanoyl-CoA + NAD+ | cytoplasm | 1.1.1.35 | ((A214_RS16890 or A214_RS11900) and (WP_017148665.1 or A214_RS05715 or A214_RS23580 or WP_003102518.1 or A214_RS06745 or WP_014603074.1 or A214_RS16890 or WP_017148381.1 or WP_017148926.1 or A214_RS16330 or A214_RS21075)) or A214_RS23580 or WP_003102518.1 or A214_RS16890 or A214_RS06745 or WP_014603074.1 or WP_017148665.1 or A214_RS05715 or A214_RS16330 or A214_RS21075 or WP_017148381.1 or WP_017148926.1 | -
HADPCOADH3: 3-hydroxyadipyl-CoA dehydrogenase (NADH) | (3S)-3-Hydroxyadipyl-CoA + NAD+ → H+ + NADH + 3-Oxoadipyl-CoA | cytoplasm | 1.1.1.35 | ((WP_017148926.1 or WP_017148381.1 or A214_RS21075 or A214_RS16330 or A214_RS05715 or WP_017148665.1 or A214_RS06745 or WP_014603074.1 or A214_RS16890 or A214_RS23580 or WP_003102518.1) and (A214_RS11900 or A214_RS16890)) or WP_017148381.1 or WP_017148926.1 or A214_RS16330 or A214_RS21075 or WP_017148665.1 or A214_RS05715 or WP_003102518.1 or A214_RS23580 or A214_RS16890 or A214_RS06745 or WP_014603074.1 | -
KAS14: beta-ketoacyl-ACP synthase | Acetyl-ACP + H+ + Malonyl-[acyl-carrier protein] → acyl carrier protein + Acetoacetyl-ACP + CO2 | cytoplasm | 2.3.1.41 | ((A214_RS06820 or A214_RS23330) and (A214_RS24995 or A214_RS25235)) or A214_RS16235 or WP_024082598.1 or WP_017149259.1 | -
3OAR40: 3-oxoacyl-[acyl-carrier-protein] reductase (n-C4:0) | Acetoacetyl-ACP + H+ + NADPH ⇌ (3R)-3-Hydroxyacyl-[acyl-carrier protein] + NADP+ | cytoplasm | 1.1.1.100 | A214_RS08805 or A214_RS23340 | -
3HAD40: 3-hydroxyacyl-[acyl-carrier-protein] dehydratase (n-C4:0) | (3R)-3-Hydroxyacyl-[acyl-carrier protein] → But-2-enoyl-[acyl-carrier protein] + H2O | cytoplasm | 4.2.1.59 | - | -
EAR40x: enoyl-[acyl-carrier-protein] reductase (NADH) (n-C4:0) | But-2-enoyl-[acyl-carrier protein] + H+ + NADH → Butyryl-ACP (n-C4:0ACP) + NAD+ | cytoplasm | 1.3.1.9 | A214_RS17285 | -
3OAS60: 3-oxoacyl-[acyl-carrier-protein] synthase (n-C6:0) | Butyryl-ACP (n-C4:0ACP) + H+ + Malonyl-[acyl-carrier protein] → 3-Oxohexanoyl-[acyl-carrier protein] + acyl carrier protein + CO2 | cytoplasm | 2.3.1.41 | ((A214_RS06820 or A214_RS23330) and (A214_RS24995 or A214_RS25235)) or A214_RS16235 or WP_024082598.1 or WP_017149259.1 | -
3OAR60: 3-oxoacyl-[acyl-carrier-protein] reductase (n-C6:0) | 3-Oxohexanoyl-[acyl-carrier protein] + H+ + NADPH ⇌ (R)-3-Hydroxyhexanoyl-[acyl-carrier protein] + NADP+ | cytoplasm | 1.1.1.100 | A214_RS08805 or A214_RS23340 | -
3HAD60: 3-hydroxyacyl-[acyl-carrier-protein] dehydratase (n-C6:0) | (R)-3-Hydroxyhexanoyl-[acyl-carrier protein] → H2O + trans-Hex-2-enoyl-[acyl-carrier protein] | cytoplasm | 4.2.1.59 | - | -
EAR60x: enoyl-[acyl-carrier-protein] reductase (NADH) (n-C6:0) | H+ + NADH + trans-Hex-2-enoyl-[acyl-carrier protein] → Hexanoyl-ACP (n-C6:0ACP) + NAD+ | cytoplasm | 1.3.1.9 | A214_RS17285 | -
3OAS80: 3-oxoacyl-[acyl-carrier-protein] synthase (n-C8:0) | H+ + Hexanoyl-ACP (n-C6:0ACP) + Malonyl-[acyl-carrier protein] → 3-Oxooctanoyl-[acyl-carrier protein] + acyl carrier protein + CO2 | cytoplasm | 2.3.1.41 | ((A214_RS25235 or A214_RS24995) and (A214_RS23330 or A214_RS06820)) or A214_RS16235 or WP_017149259.1 or WP_024082598.1 | -
3OAR80: 3-oxoacyl-[acyl-carrier-protein] reductase (n-C8:0) | 3-Oxooctanoyl-[acyl-carrier protein] + H+ + NADPH ⇌ (R)-3-Hydroxyoctanoyl-[acyl-carrier protein] + NADP+ | cytoplasm | 1.1.1.100 | A214_RS08805 or A214_RS23340 | -
3HAD80: 3-hydroxyacyl-[acyl-carrier-protein] dehydratase (n-C8:0) | (R)-3-Hydroxyoctanoyl-[acyl-carrier protein] → H2O + trans-Oct-2-enoyl-[acyl-carrier protein] | cytoplasm | 4.2.1.59 | - | -
EAR80x: enoyl-[acyl-carrier-protein] reductase (NADH) (n-C8:0) | H+ + NADH + trans-Oct-2-enoyl-[acyl-carrier protein] → NAD+ + Octanoyl-ACP (n-C8:0ACP) | cytoplasm | 1.3.1.9 | A214_RS17285 | -
3OAS100: 3-oxoacyl-[acyl-carrier-protein] synthase (n-C10:0) | H+ + Malonyl-[acyl-carrier protein] + Octanoyl-ACP (n-C8:0ACP) → 3-Oxodecanoyl-[acyl-carrier protein] + acyl carrier protein + CO2 | cytoplasm | 2.3.1.41 | ((A214_RS24995 or A214_RS25235) and (A214_RS06820 or A214_RS23330)) or A214_RS16235 or WP_017149259.1 or WP_024082598.1 | -
3OAR100: 3-oxoacyl-[acyl-carrier-protein] reductase (n-C10:0) | 3-Oxodecanoyl-[acyl-carrier protein] + H+ + NADPH ⇌ (R)-3-Hydroxydecanoyl-[acyl-carrier protein] + NADP+ | cytoplasm | 1.1.1.100 | A214_RS23340 or A214_RS08805 | -
3HAD100: 3-hydroxyacyl-[acyl-carrier-protein] dehydratase (n-C10:0) | (R)-3-Hydroxydecanoyl-[acyl-carrier protein] → H2O + trans-Dec-2-enoyl-[acyl-carrier protein] | cytoplasm | 4.2.1.59 | - | -
EAR100x: enoyl-[acyl-carrier-protein] reductase (NADH) (n-C10:0) | H+ + NADH + trans-Dec-2-enoyl-[acyl-carrier protein] → Decanoyl-ACP (n-C10:0ACP) + NAD+ | cytoplasm | 1.3.1.9 | A214_RS17285 | -
3OAS120: 3-oxoacyl-[acyl-carrier-protein] synthase (n-C12:0) | Decanoyl-ACP (n-C10:0ACP) + H+ + Malonyl-[acyl-carrier protein] → 3-Oxododecanoyl-[acyl-carrier protein] + acyl carrier protein + CO2 | cytoplasm | 2.3.1.41 | ((A214_RS06820 or A214_RS23330) and (A214_RS24995 or A214_RS25235)) or A214_RS16235 or WP_024082598.1 or WP_017149259.1 | -
3OAR120: 3-oxoacyl-[acyl-carrier-protein] reductase (n-C12:0) | 3-Oxododecanoyl-[acyl-carrier protein] + H+ + NADPH ⇌ (R)-3-Hydroxydodecanoyl-[acyl-carrier protein] + NADP+ | cytoplasm | 1.1.1.100 | A214_RS23340 or A214_RS08805 | -
3HAD120: 3-hydroxyacyl-[acyl-carrier-protein] dehydratase (n-C12:0) | (R)-3-Hydroxydodecanoyl-[acyl-carrier protein] → H2O + trans-Dodec-2-enoyl-[acyl-carrier protein] | cytoplasm | 4.2.1.59 | - | -
EAR120x: enoyl-[acyl-carrier-protein] reductase (NADH) (n-C12:0) | H+ + NADH + trans-Dodec-2-enoyl-[acyl-carrier protein] → Dodecanoyl-ACP (n-C12:0ACP) + NAD+ | cytoplasm | 1.3.1.9 | A214_RS17285 | -
3OAS140: 3-oxoacyl-[acyl-carrier-protein] synthase (n-C14:0) | Dodecanoyl-ACP (n-C12:0ACP) + H+ + Malonyl-[acyl-carrier protein] → 3-Oxotetradecanoyl-[acyl-carrier protein] + acyl carrier protein + CO2 | cytoplasm | 2.3.1.41 | ((A214_RS24995 or A214_RS25235) and (A214_RS23330 or A214_RS06820)) or A214_RS16235 or WP_017149259.1 or WP_024082598.1 | -
3OAR140: 3-oxoacyl-[acyl-carrier-protein] reductase (n-C14:0) | 3-Oxotetradecanoyl-[acyl-carrier protein] + H+ + NADPH ⇌ (R)-3-Hydroxytetradecanoyl-[acyl-carrier protein] + NADP+ | cytoplasm | 1.1.1.100 | A214_RS23340 or A214_RS08805 | -
3HAD140: 3-hydroxyacyl-[acyl-carrier-protein] dehydratase (n-C14:0) | (R)-3-Hydroxytetradecanoyl-[acyl-carrier protein] → H2O + trans-Tetradec-2-enoyl-[acyl-carrier protein] | cytoplasm | 4.2.1.59 | - | -
EAR140x: enoyl-[acyl-carrier-protein] reductase (NADH) (n-C14:0) | H+ + NADH + trans-Tetradec-2-enoyl-[acyl-carrier protein] → Myristoyl-ACP (n-C14:0ACP) + NAD+ | cytoplasm | 1.3.1.9 | A214_RS17285 | -
3OAS160: 3-oxoacyl-[acyl-carrier-protein] synthase (n-C16:0) | H+ + Malonyl-[acyl-carrier protein] + Myristoyl-ACP (n-C14:0ACP) → 3-Oxohexadecanoyl-[acyl-carrier protein] + acyl carrier protein + CO2 | cytoplasm | 2.3.1.41 | ((A214_RS24995 or A214_RS25235) and (A214_RS23330 or A214_RS06820)) or A214_RS16235 or WP_017149259.1 or WP_024082598.1 | -
3OAR160: 3-oxoacyl-[acyl-carrier-protein] reductase (n-C16:0) | 3-Oxohexadecanoyl-[acyl-carrier protein] + H+ + NADPH ⇌ R-3-hydroxypalmitoyl-[acyl-carrier protein] + NADP+ | cytoplasm | 1.1.1.100 | A214_RS08805 or A214_RS23340 | -
RE0577C: Palmitoyl Coenzyme A Hydrolase | arachidyl coenzyme A + H2O ⇌ arachidate + CoA + H+ | cytoplasm | - | WP_003117175.1 | -
RE0578C: Palmitoyl Coenzyme A Hydrolase | docosanoylcoa + H2O ⇌ CoA + Behenic acid + H+ | cytoplasm | - | A214_RS26655 or WP_009876912.1 | -
RE0579C: Palmitoyl Coenzyme A Hydrolase | H2O + tetracosanoyl-CoA (n-C24:0CoA) ⇌ CoA + H+ + lignocerate | cytoplasm | 3.1.2.2 | A214_RS26655 or WP_009876912.1 | -
RE3237C: RE3237 | H2O + nervonyl coenzyme A ⇌ CoA + H+ + nervonate | cytoplasm | - | A214_RS26655 or WP_009876912.1 | -
RE3238C: RE3238 | 11-cis-eicosenoyl-CoA + H2O ⇌ Eicosenoic acid + CoA + H+ | cytoplasm | - | WP_009876912.1 or A214_RS26655 | -
RE3239C: RE3239 | cis-13-docosenoyl-CoA + H2O ⇌ CoA + docosenoic acid (C22:1) + H+ | cytoplasm | - | WP_009876912.1 or A214_RS26655 | -